A KEGG organism pathway
Organism: Pseudomonas chlororaphis subsp. piscium (Prokaryotes > Bacteria > other Gammaproteobacteria > Pseudomonas)
Derived from the reference map by orthology, which does not show that the pathway is active here.
Only part of this genome's gene assignments is listed here.

Reactions:
* UDP-N-acetyl-alpha-D-glucosamine => UDP-N-acetyl-3-(1-carboxyvinyl)-D-glucosamine. Phosphoenolpyruvate + UDP-N-acetyl-alpha-D-glucosamine <=> UDP-N-acetyl-3-(1-carboxyvinyl)-D-glucosamine + Orthophosphate (R00660, EC 2.5.1.7). Catalysed by UDP-N-acetylglucosamine 1-carboxyvinyltransferase: C4K32_1011.
* UDP-N-acetyl-3-(1-carboxyvinyl)-D-glucosamine => UDP-N-acetylmuramate. UDP-N-acetylmuramate + NAD+ <=> UDP-N-acetyl-3-(1-carboxyvinyl)-D-glucosamine + NADH + H+ (R03191, EC 1.3.1.98). Catalysed by UDP-N-acetylmuramate dehydrogenase: C4K32_1867.
* UDP-N-acetylmuramate => UDP-N-acetylmuramoyl-L-alanine. ATP + UDP-N-acetylmuramate + L-Alanine <=> ADP + Orthophosphate + UDP-N-acetylmuramoyl-L-alanine (R03193, EC 6.3.2.8). Catalysed by UDP-N-acetylmuramate--alanine ligase: C4K32_5149.
* UDP-N-acetylmuramoyl-L-alanine => UDP-N-acetylmuramoyl-L-alanyl-D-glutamate. ATP + UDP-N-acetylmuramoyl-L-alanine + D-Glutamate <=> ADP + Orthophosphate + UDP-N-acetylmuramoyl-L-alanyl-D-glutamate (R02783, EC 6.3.2.9). Catalysed by UDP-N-acetylmuramoylalanine--D-glutamate ligase: C4K32_5152.
* UDP-N-acetylmuramoyl-L-alanyl-gamma-D-glutamyl-L-lysine + D-Alanyl-D-alanine => UDPMurNAc(oyl-L-Ala-D-gamma-Glu-L-Lys-D-Ala-D-Ala). ATP + UDP-N-acetylmuramoyl-L-alanyl-gamma-D-glutamyl-L-lysine + D-Alanyl-D-alanine <=> ADP + Orthophosphate + UDPMurNAc(oyl-L-Ala-D-gamma-Glu-L-Lys-D-Ala-D-Ala) (R04573, EC 6.3.2.10). Catalysed by UDP-N-acetylmuramoyl-tripeptide--D-alanyl-D-alanine ligase: C4K32_5154.
* UDPMurNAc(oyl-L-Ala-D-gamma-Glu-L-Lys-D-Ala-D-Ala) + di-trans,poly-cis-Undecaprenyl phosphate => MurAc(oyl-L-Ala-D-gamma-Glu-L-Lys-D-Ala-D-Ala)-diphospho-undecaprenol. UDPMurNAc(oyl-L-Ala-D-gamma-Glu-L-Lys-D-Ala-D-Ala) + di-trans,poly-cis-Undecaprenyl phosphate <=> UMP + MurAc(oyl-L-Ala-D-gamma-Glu-L-Lys-D-Ala-D-Ala)-diphospho-undecaprenol (R05629, EC 2.7.8.13). Catalysed by phospho-N-acetylmuramoyl-pentapeptide-transferase: C4K32_5153.
* MurAc(oyl-L-Ala-D-gamma-Glu-L-Lys-D-Ala-D-Ala)-diphospho-undecaprenol => Undecaprenyl-diphospho-N-acetylmuramoyl-(N-acetylglucosamine)-L-alanyl-gamma-D-glutamyl-L-lysyl-D-alanyl-D-alanine. MurAc(oyl-L-Ala-D-gamma-Glu-L-Lys-D-Ala-D-Ala)-diphospho-undecaprenol + UDP-N-acetyl-alpha-D-glucosamine <=> Undecaprenyl-diphospho-N-acetylmuramoyl-(N-acetylglucosamine)-L-alanyl-gamma-D-glutamyl-L-lysyl-D-alanyl-D-alanine + UDP (R05662, EC 2.4.1.227). Catalysed by UDP-N-acetylglucosamine--N-acetylmuramyl-(pentapeptide) pyrophosphoryl-undecaprenol N-acetylglucosamine transferase: C4K32_5150.
* UDP-N-acetylmuramoyl-L-alanyl-D-glutamate => UDP-N-acetylmuramoyl-L-alanyl-gamma-D-glutamyl-meso-2,6-diaminopimelate. ATP + UDP-N-acetylmuramoyl-L-alanyl-D-glutamate + meso-2,6-Diaminoheptanedioate <=> ADP + Orthophosphate + UDP-N-acetylmuramoyl-L-alanyl-gamma-D-glutamyl-meso-2,6-diaminopimelate (R02788, EC 6.3.2.13). Catalysed by UDP-N-acetylmuramoyl-L-alanyl-D-glutamate--2,6-diaminopimelate ligase: C4K32_5155.
* UDP-N-acetylmuramoyl-L-alanyl-gamma-D-glutamyl-meso-2,6-diaminopimelate + D-Alanyl-D-alanine => UDP-N-acetylmuramoyl-L-alanyl-D-glutamyl-6-carboxy-L-lysyl-D-alanyl-D-alanine. ATP + UDP-N-acetylmuramoyl-L-alanyl-gamma-D-glutamyl-meso-2,6-diaminopimelate + D-Alanyl-D-alanine <=> ADP + Orthophosphate + UDP-N-acetylmuramoyl-L-alanyl-D-glutamyl-6-carboxy-L-lysyl-D-alanyl-D-alanine (R04617, EC 6.3.2.10). Catalysed by UDP-N-acetylmuramoyl-tripeptide--D-alanyl-D-alanine ligase: C4K32_5154.
* UDP-N-acetylmuramoyl-L-alanyl-D-glutamyl-6-carboxy-L-lysyl-D-alanyl-D-alanine + di-trans,poly-cis-Undecaprenyl phosphate => Undecaprenyl-diphospho-N-acetylmuramoyl-L-alanyl-D-glutamyl-meso-2,6-diaminopimeloyl-D-alanyl-D-alanine. UDP-N-acetylmuramoyl-L-alanyl-D-glutamyl-6-carboxy-L-lysyl-D-alanyl-D-alanine + di-trans,poly-cis-Undecaprenyl phosphate <=> UMP + Undecaprenyl-diphospho-N-acetylmuramoyl-L-alanyl-D-glutamyl-meso-2,6-diaminopimeloyl-D-alanyl-D-alanine (R05630, EC 2.7.8.13). Catalysed by phospho-N-acetylmuramoyl-pentapeptide-transferase: C4K32_5153.
* Undecaprenyl-diphospho-N-acetylmuramoyl-L-alanyl-D-glutamyl-meso-2,6-diaminopimeloyl-D-alanyl-D-alanine => Undecaprenyl-diphospho-N-acetylmuramoyl-(N-acetylglucosamine)-L-alanyl-D-glutamyl-meso-2,6-diaminopimeloyl-D-alanyl-D-alanine. Undecaprenyl-diphospho-N-acetylmuramoyl-L-alanyl-D-glutamyl-meso-2,6-diaminopimeloyl-D-alanyl-D-alanine + UDP-N-acetyl-alpha-D-glucosamine <=> Undecaprenyl-diphospho-N-acetylmuramoyl-(N-acetylglucosamine)-L-alanyl-D-glutamyl-meso-2,6-diaminopimeloyl-D-alanyl-D-alanine + UDP (R05032, EC 2.4.1.227). Catalysed by UDP-N-acetylglucosamine--N-acetylmuramyl-(pentapeptide) pyrophosphoryl-undecaprenol N-acetylglucosamine transferase: C4K32_5150.
* UDP-N-acetyl-3-(1-carboxyvinyl)-D-glucosamine => UDP-N-acetylmuramate. UDP-N-acetylmuramate + NADP+ <=> UDP-N-acetyl-3-(1-carboxyvinyl)-D-glucosamine + NADPH + H+ (R03192, EC 1.3.1.98). Catalysed by UDP-N-acetylmuramate dehydrogenase: C4K32_1867.
* trans,trans-Farnesyl diphosphate => di-trans,poly-cis-Undecaprenyl diphosphate. trans,trans-Farnesyl diphosphate + 8 Isopentenyl diphosphate <=> di-trans,poly-cis-Undecaprenyl diphosphate + 8 Diphosphate (R06447, EC 2.5.1.31). Catalysed by undecaprenyl diphosphate synthase: C4K32_1250.
* di-trans,poly-cis-Undecaprenyl diphosphate => di-trans,poly-cis-Undecaprenyl phosphate. di-trans,poly-cis-Undecaprenyl diphosphate + H2O <=> di-trans,poly-cis-Undecaprenyl phosphate + Orthophosphate (R05627, EC 3.6.1.27). Catalysed by undecaprenyl-diphosphatase: C4K32_3007.

Other genes on the map:
* C4K32_5156: cell division protein FtsI (penicillin-binding protein 3) [K03587; EC 3.4.16.4]
* C4K32_5151: peptidoglycan glycosyltransferase [K03588; EC 2.4.99.28]
* C4K32_5933: peptidoglycan glycosyltransferase [K03814; EC 2.4.99.28]
* C4K32_5329: penicillin-binding protein 1B [K05365; EC 2.4.99.28, 3.4.16.4]
* C4K32_0456: penicillin-binding protein 1A [K05366; EC 2.4.99.28, 3.4.16.4]
* C4K32_0738: penicillin-binding protein 1C [K05367; EC 2.4.99.28]
* C4K32_5529: peptidoglycan glycosyltransferase [K05837; EC 2.4.99.28]
* C4K32_5526: serine-type D-Ala-D-Ala carboxypeptidase (penicillin-binding protein 5/6) [K07258; EC 3.4.16.4]

Name of this pathway: Peptidoglycan biosynthesis - Pseudomonas chlororaphis subsp. piscium
KEGG pathway pchp00550
Class: Metabolism > Glycan biosynthesis and metabolism
